One subsystem of SRR9274971.asm1 (Gibbons-Lab/2021_microbiome_course_data), a genome-scale metabolic model of an organism or community that the file does not name: 3 reactions and 2 genes.
The model file names no subsystems; reactions are grouped by the subsystem or pathway that their identifiers have in BiGG, VMH, KEGG or MetaCyc, so a group may be only a fragment of its pathway.

1. GDOCBIK
   Adenosyl cobinamide + GTP <-> Adenosyl cobinamide phosphate + GDP + H+  (cytosol)
   Genes: k141_977_2

2. SAMU3
   S-Adenosyl-L-methionine + 7 H+ + Uroporphyrinogen III -> S-Adenosyl-L-homocysteine + Precorrin-1  (cytosol)
   Genes: k141_814_7

3. ALMPC
   S-Adenosyl-L-methionine + Precorrin-1 -> S-Adenosyl-L-homocysteine + Dihydrosirohydrochlorin + 8 H+  (cytosol)
   Genes: k141_814_7

Subsystem: Vitamin B12 and protoheme metabolism